Exchange and demand reactions in Clostridium asparagiforme DSM 15981
Subsystem of EMBL GEMs Clostridium asparagiforme DSM 15981, a genome-scale metabolic model of Clostridium asparagiforme DSM 15981. It holds 169 reactions.

Boundary reactions, extracellular space, both ways: D-Glucose; H2O; H+; 2 Hydroxymethyl phenol; 2-Phosphoglycolate; L-Leucine; 3-Oxoadipate; 4-Aminobenzoate; 4-Hydroxybenzaldehyde; L-Alanine; Chloride; L-Arabinose; L Arabinitol; Acetoacetate; Acetaldehyde; N-Acetyl-D-glucosamine; Acetate; Choline; N-Acetylneuraminate; Phosphate; Riboflavin; Ammonium; Adenine; Agmatine; L-Malate; D-Alanyl-D-alanine; L-Cysteine; D-Alanine; L-Glutamine; Glycine; L-Threonine; L-Arginine; Allantoin; Cys-Gly; Maltose; Amylose (n=300 repeat units, alpha-1,4-glc); D Arabinose; Fe3+; Arbutin; L-Lysine; Ornithine; Potassium; L-Proline; Cellobiose; Methanol; Alpha Methyl D glucoside; Beta Methylglucoside; Benzyl alcohol; Benzoate; Calcium; 1,5-Diaminopentane; Choline sulfate; N,N'-diacetylchitobiose; Citrate; Magnesium; Mn2+; Co2+; Zinc; Succinate; CO2; Carbon monoxide; Cytosine; Cu2+; O2; L-Glutamate; Diacetyl; Decanoate (n-C10:0); Dihydroxyacetone; Deoxyribose; D-Serine; Hexadecanoate (n-C16:0); Fe2+; Enterochelin; Fe-enterobactin; Folate; D-Fructose; Fructoselysine; Fumarate; Sn-Glycero-3-phosphocholine; Sn-Glycero-3-phospho-1-inositol; Glycerophosphoserine; D-Galactose; L-Galactonate; D-Galactonate; D-Galactarate; Galactitol; D-Glucosamine; D-Gluconate; D Gluconate; D-Glucarate; Glycerol 3-phosphate; Glycine betaine; Glycerol 2-phosphate; Glycolate; Glycogen (n=1500 repeat units) (glc alpha 1,4/6 glc); Guanine; Hydrogen sulfide; L-Histidine; 4-Hydroxyphenylacetate; Hydroquinone; Hypoxanthine; Hexanoate (n-C6:0); Taurine; Isocitrate; Indole 3 acetaldehyde; L-Idonate; L-Isoleucine; Myo-Inositol; Lactose; L-Lactate; D-Malate; Maltoheptaose; D-Mannose; 2(alpha-D-Mannosyl)-D-glycerate; Two linked disacharide pentapeptide murein units (uncrosslinked, middle of chain); Two disacharide linked murein units, pentapeptide crosslinked tetrapeptide (A2pm->D-ala) (middle of chain); Two disacharide linked murein units, pentapeptide corsslinked tripeptide (A2pm->A2pm) (middle of chain); Three linked disacharide pentapeptide murein units (uncrosslinked, middle of chain); Three disacharide linked murein units (pentapeptide crosslinked tetrapeptide (A2pm->D-ala) tetrapeptide corsslinked tetrapeptide (A2pm->D-ala)) (middle of chain); Two disacharide linked murein units, tetrapeptide corsslinked tetrapeptide (A2pm->D-ala) (middle of chain); Three disacharide linked murein units (tetrapeptide crosslinked tetrapeptide (A2pm->D-ala) & tetrapeptide corsslinked tetrapeptide (A2pm->D-ala)) (middle of chain); Two linked disacharide pentapeptide and tetrapeptide murein units (uncrosslinked, middle of chain); Two linked disacharide tetrapeptide murein units (uncrosslinked, middle of chain); Two linked disacharide tetrapeptide and tripeptide murein units (uncrosslinked, middle of chain); Two linked disacharide pentapeptide and tripeptide murein units (uncrosslinked, middle of chain); Melibiose; L-Methionine; L methionine R oxide; D-Mannitol; Molybdate; Undecaprenyl-diphospho-N-acetylmuramoyl-(N-acetylglucosamine)-L-ala-D-glu-meso-2,6-diaminopimeloyl-D-ala-D-ala; Undecaprenyl diphosphate; Methanesulfonate; Nitrous oxide; NMN; Nitrate; Nitric oxide; Undecaprenyl diphosphate galactose-rhamnose-mannose-abequose-acetyl; Octanoate (n-C8:0); Phenylacetic acid; (R)-Pantothenate; Propionate (n-C3:0); L-Prolinylglycine; Psicoselysine; Putrescine; Sulfate; Urate; L-Valine; Raffinose; Spermidine.

Boundary reactions, extracellular space, both ways: D-Ribose; Salmochelin-S4-Fe-III; Salmochelin-S4; Salicin; D-Sorbitol; Sulfur; Sucrose; L-tartrate; Trehalose; UDP-N-acetyl-D-glucosamine; Uracil; Xanthine; D-Xylose; L-Xylulose.

Boundary reactions, cytosol, leaves the system: 4-Hydroxy-benzyl alcohol; 5'-deoxyribose; 4-hydroxy-5-methyl-3(2H)-furanone; Molybdate; Siroheme.